Phenylalanine metabolism in Faecalicoccus pleomorphus (metagenomic species pangenome msp_0831)
Subsystem of Gut microbiome atlas model msp_0831, a genome-scale metabolic model of Faecalicoccus pleomorphus (metagenomic species pangenome msp_0831). It holds 9 reactions.
The model file names no subsystems; reactions are grouped by the subsystem or pathway that their identifiers have in BiGG, VMH, KEGG or MetaCyc, so a group may be only a fragment of its pathway.

1. acetaldehyde:NAD+ oxidoreductase (CoA-acetylating), EC 1.2.1.10
   NAD + CoA + Acetaldehyde -> NADH + Acetyl-CoA + H+  (cytosol)

2. L-Phenylalanine:2-oxoglutarate aminotransferase, EC 2.6.1.1, 2.6.1.1, 2.6.1.9, 2.6.1.5, 2.6.1.57, 2.6.1.58, 2.6.1.9
   2-Oxoglutarate + L-Phenylalanine <-> L-Glutamate + Phenylpyruvate  (cytosol)

3. Phenyllactate:NAD+ oxidoreductase, EC 1.1.1.222, 1.1.1.237
   NADH + H+ + Phenylpyruvate -> NAD + PLCT  (cytosol)

4. Phenyllactate:NADP+ oxidoreductase, EC 1.1.1.222, 1.1.1.237
   NADP + PLCT <-> NADPH + H+ + Phenylpyruvate  (cytosol)

5. D-Phenylalanine:2-oxoglutarate aminotransferase, EC 2.6.1.21
   2-Oxoglutarate + D-Phenylalanine <-> Phenylpyruvate + D-Glutamate  (cytosol)

6. S-Adenosyl-L-methionine:caffeoyl-CoA 3-O-methyltransferase, EC 2.1.1.104
   S-Adenosyl-L-methionine + Caffeoyl-CoA -> S-Adenosyl-homocysteine + H+ + Feruloyl-CoA  (cytosol)

7. Phenylpropanoate:NAD+ delta2-oxidoreductase, EC 1.3.1.31
   NADH + H+ + (E)-Cinnamate -> NAD + Phenylpropanoate  (cytosol)

8. 2-phenylacetamide amidohydrolase, EC 3.5.1.4
   H2O + H+ + 2-Phenylacetamide <-> NH3 + PACT  (cytosol)

9. (S)-3-hydroxyacyl-CoA:NAD+ oxidoreductase, EC 1.1.1.35
   NADH + H+ + 3-Oxoadipyl-CoA -> NAD + (3S)-3-Hydroxyadipyl-CoA  (cytosol)